Pentose and glucuronate interconversions - Burkholderia sp. MS455
KEGG pathway buv00040
Organism: Burkholderia sp. MS455 (Prokaryotes > Bacteria > Betaproteobacteria > Burkholderia)
Projected from a reference pathway through KEGG orthologs, so not all of it need apply to this organism.
Only part of this genome's gene assignments is listed here.
Class: Metabolism > Carbohydrate metabolism

Reactions:
- D-Xylulose <=> D-Xylulose 5-phosphate. ATP + D-Xylulose <=> ADP + D-Xylulose 5-phosphate (R01639, EC 2.7.1.17). Catalysed by xylulokinase: FPJ27_33555.
- D-Glucose 1-phosphate => UDP-glucose. UTP + D-Glucose 1-phosphate <=> Diphosphate + UDP-glucose (R00289, EC 2.7.7.9). Catalysed by UTP--glucose-1-phosphate uridylyltransferase: galU (FPJ27_09200), galU (FPJ27_27000).
- 2-Dehydro-3-deoxy-D-gluconate <=> (4S)-4,6-Dihydroxy-2,5-dioxohexanoate. 2-Dehydro-3-deoxy-D-gluconate + NAD+ <=> (4S)-4,6-Dihydroxy-2,5-dioxohexanoate + NADH + H+ (R01542, EC 1.1.1.127). Catalysed by 2-dehydro-3-deoxy-D-gluconate 5-dehydrogenase: kduD (FPJ27_05315).
